Path2Models BMID000000141181: Nicotinate and nicotinamide metabolism
Organism: Corynebacterium diphtheriae (strain ATCC 700971 / NCTC 13129 / Biotype gravis)
17 reactions and 10 genes.
The model assigns no subsystems; reactions are grouped by the KEGG pathway of their KEGG reaction, so a group may be only a fragment of its pathway. Arrows are two-way because the pipeline did not curate directions.

- H(+) + hydrogen peroxide + Iminoaspartate <-> dioxygen + L-aspartate(1-) in the intracellular. L-aspartate:oxygen oxidoreductase (EC 1.4.3.16), encoded by DIP2258.
- H(+) + H(+) + Iminoaspartate + NADPH <-> L-aspartate(1-) + NADP(+) in the intracellular. L-aspartate:NADP+ oxidoreductase (deaminating) (EC 1.4.1.21), encoded by DIP2258.
- H(+) + H(+) + NADH(2-) + Iminoaspartate <-> L-aspartate(1-) + NAD(+) in the intracellular. L-aspartate:NAD+ oxidoreductase (deaminating) (EC 1.4.1.21), encoded by DIP2258.
- H(+) + diphosphate(3-) + AMP + NAD(+) <-> NH4(+) + ATP + deamido-NAD(2-) in the intracellular. deamido-NAD+:ammonia ligase (AMP-forming) (EC 6.3.1.5, 6.3.5.1), encoded by DIP1873.
- H2O + deamido-NAD(2-) <-> 2 H(+) + AMP + nicotinate beta-D-ribonucleotide in the intracellular. Deamino-NAD+ nucleotidohydrolase (EC 3.6.1.22, 3.6.1.9), encoded by DIP0725.
- 2 H(+) + 5-phosphoribosyl diphosphate + quinolinate(2-) <-> diphosphate(3-) + CO(2) + nicotinate beta-D-ribonucleotide in the intracellular. Nicotinate-nucleotide:pyrophosphate phosphoribosyltransferase (carboxylating) (EC 2.4.2.19), encoded by DIP2259.
- H(+) + nicotinate beta-D-ribonucleotide + ATP <-> diphosphate(3-) + deamido-NAD(2-) in the intracellular. ATP:nicotinamide-nucleotide adenylyltransferase (EC 2.7.7.1, 2.7.7.18), encoded by DIP1775.
- H2O + ATP + deamido-NAD(2-) + L-glutamine zwitterion <-> H(+) + diphosphate(3-) + AMP + NAD(+) + L-glutamate in the intracellular. Deamido-NAD+:L-glutamine amido-ligase (AMP-forming) (EC 6.3.1.5, 6.3.5.1), encoded by DIP1873.
- H2O + NAD(+) <-> 2 H(+) + AMP + beta-nicotinamide D-ribonucleotide in the intracellular. NAD+ phosphohydrolase (EC 3.6.1.22, 3.6.1.9, 6.5.1.2), encoded by DIP0725.
- H(+) + ATP + beta-nicotinamide D-ribonucleotide <-> diphosphate(3-) + NAD(+) in the intracellular. ATP:nicotinamide-nucleotide adenylyltransferase (EC 2.7.7.1, 2.7.7.18), encoded by DIP1775.
- H(+) + NADP(+) + ADP <-> ATP + NAD(+) in the intracellular. ATP:NAD+ 2'-phosphotransferase (EC 2.7.1.23), encoded by DIP1181.
- NADPH + NAD(+) <-> NADH(2-) + NADP(+) in the intracellular. NADPH:NAD+ oxidoreductase (EC 1.6.1.1, 1.6.1.2), encoded by DIP1181.
- H(+) + nicotinate + 5-phosphoribosyl diphosphate <-> diphosphate(3-) + nicotinate beta-D-ribonucleotide in the intracellular. Nicotinate D-ribonucleotide:diphosphate phosphoribosyltransferase (EC 2.4.2.11), encoded by DIP1858.
- Iminoaspartate + glycerone phosphate <-> 2 H2O + quinolinate(2-) + phosphate in the intracellular. glycerone phosphate:iminosuccinate alkyltransferase (cyclizing) (EC 2.5.1.72), encoded by DIP2257.
- H(+) + nicotinate + alpha-D-ribose 1-phosphate(2-) <-> beta-D-ribosylnicotinate + phosphate in the intracellular. Nicotinate D-ribonucleoside:orthophosphate ribosyltransferase (EC 2.4.2.1), encoded by DIP0271.
- H(+) + nicotinamide + beta-D-ribose <-> beta-nicotinamide D-riboside + H2O in the intracellular. N-ribosylnicotinamide ribohydrolase (EC 3.2.2.1, 3.2.2.3), encoded by DIP1753.
- H(+) + nicotinamide + alpha-D-ribose 1-phosphate(2-) <-> beta-nicotinamide D-riboside + phosphate in the intracellular. N-Ribosylnicotinamide:orthophosphate ribosyltransferase (EC 2.4.2.1), encoded by DIP0271.